Exchange and demand reactions in Homo sapiens
Subsystem of A549_ATCC_Zielinski_2017_core (PhysiCelldFBA/dfba_sbml_models), a genome-scale metabolic model of Homo sapiens. It holds 35 reactions.

Boundary reactions, extracellular space, leaves the system: L-Alanine; Citrate; CO2; L-Glutamate; L-Lactate; Urea; L-Malate.

Boundary reactions, extracellular space, enters the system: L-Arginine; L-Asparagine; L-Aspartate; D-Glucose; L-Glutamine; Glycine; L-Isoleucine; L-Leucine; L-Lysine; O2; Ornithine; L-Phenylalanine; L-Proline; L-Serine; L-Threonine; L-Tryptophan; L-Tyrosine; L-Valine.

Boundary reactions, extracellular space, both ways: Choline; Chloride; H+; H2O; potassium; Sodium; Ammonium; Phosphate.

Boundary reactions, cytosol, enters the system: Guanidinoacetate; Tyr-194 of apo-glycogenin protein (primer for glycogen synthesis).